Pentose phosphate pathway in Staphylococcus epidermidis NIHLM095
Subsystem of AGORA2 Staphylococcus epidermidis NIHLM095, a genome-scale metabolic model of Staphylococcus epidermidis NIHLM095, version 2.01. It holds 23 reactions and 31 genes.

- ATP + 2-deoxy-D-ribose -> 2-deoxy-D-ribose 5-phosphate(2-) + ADP + H+ in the cytosol. Deoxyribokinase (EC 2.7.1.15), encoded by HMPREF9995_RS00360 or WP_002493285.1.
- 2-deoxy-D-ribose 5-phosphate(2-) <-> Acetaldehyde + Glyceraldehyde 3-phosphate in the cytosol. 2-Deoxy-D-ribose-5-phosphate acetaldehyde-lyase (EC 4.1.2.4), encoded by HMPREF9995_RS10930 or hxlA.
- Glyceraldehyde 3-phosphate + Sedoheptulose 7-phosphate <-> D-Erythrose 4-phosphate + D-Fructose 6-phosphate in the cytosol. Transaldolase (EC 2.2.1.2), encoded by 979199.3.1605_41.peg.
- Sedoheptulose 1,7-bisphosphate <-> Dihydroxyacetone phosphate + D-Erythrose 4-phosphate in the cytosol. Sedoheptulose 1,7-bisphosphate D-glyceraldehyde-3-phosphate-lyase (EC 4.1.2.13), encoded by HMPREF9995_RS10865 or HMPREF9995_RS06315.
- D-Erythrose 4-phosphate + D-xylulose 5-phosphate(2-) <-> D-Fructose 6-phosphate + Glyceraldehyde 3-phosphate in the cytosol. Transketolase (EC 2.2.1.1), encoded by 979199.3.941_42.peg.
- alpha-D-Ribose 5-phosphate + D-xylulose 5-phosphate(2-) <-> Glyceraldehyde 3-phosphate + Sedoheptulose 7-phosphate in the cytosol. Transketolase (EC 2.2.1.1), encoded by 979199.3.941_42.peg.
- ATP + Sedoheptulose 7-phosphate -> ADP + H+ + Sedoheptulose 1,7-bisphosphate in the cytosol. ATPSedoheptulose 7-phosphate 1-phosphotransferase (EC 2.7.1.11), encoded by HMPREF9995_RS07550 or (HMPREF9995_RS10390 or WP_002494182.1 or HMPREF9995_RS10385).
- 2-Deoxy-D-ribose 1-phosphate <-> 2-deoxy-D-ribose 5-phosphate(2-) in the cytosol. 2-Deoxy-D-Ribose 1-Phosphate 1, 5-Phosphomutase Ec:5.4.2.7, encoded by WP_002477683.1 or HMPREF9995_RS10920.
- D-Glucose 6-phosphate + NADP+ -> 6-phospho-D-glucono-1,5-lactone + H+ + NADPH in the cytosol. glucose 6-phosphate dehydrogenase, encoded by HMPREF9995_RS03955 or zwf.
- 6-phospho-D-glucono-1,5-lactone + H2O -> 6-Phospho-D-gluconate + H+ in the cytosol. 6-Phosphogluconolactonase (EC 3.1.1.31), encoded by 979199.3.1903_32.peg.
- 6-Phospho-D-gluconate + NADP+ -> CO2 + NADPH + D-ribulose 5-phosphate(2-) in the cytosol. Phosphogluconate Dehydrogenase (EC 1.1.1.351, 1.1.1.44), encoded by 979199.3.778_18.peg.
- D-ribulose 5-phosphate(2-) <-> D-xylulose 5-phosphate(2-) in the cytosol. Ribulose 5-Phosphate 3-Epimerase (EC 5.1.3.1), encoded by rpe or HMPREF9995_RS05540.
- alpha-D-Ribose 5-phosphate <-> D-ribulose 5-phosphate(2-) in the cytosol. Ribose-5-Phosphate Isomerase (EC 5.3.1.6), encoded by 979199.3.236_39.peg.
- ATP + D-gluconate -> 6-Phospho-D-gluconate + ADP + H+ in the cytosol. gluconokinase (EC 2.7.1.12), encoded by HMPREF9995_RS00535 or HMPREF9995_RS00535.
- beta D-glucose + NAD+ <-> Gluconolactone + H+ + NADH in the cytosol. beta-D-Glucose:NAD+ 1-oxoreductase (EC 1.1.1.47), encoded by 979199.3.1991_16.peg.
- beta D-glucose + NADP+ <-> Gluconolactone + H+ + NADPH in the cytosol. beta-D-Glucose:NADP+ 1-oxoreductase (EC 1.1.1.47), encoded by 979199.3.1991_16.peg.
- alpha-D-Ribose 1-phosphate <-> alpha-D-Ribose 5-phosphate in the cytosol. Phosphopentomutase (EC 5.4.2.-, 5.4.2.2, 5.4.2.7), encoded by HMPREF9995_RS10920 or WP_002477683.1.
- ATP + alpha-D-Ribose 5-phosphate <-> AMP + H+ + 5-Phospho-alpha-D-ribose 1-diphosphate in the cytosol. Phosphoribosylpyrophosphate Synthetase (EC 2.7.6.1), encoded by EQW00_RS11410 or HMPREF9995_RS11440.
- ATP + D-ribose -> ADP + H+ + alpha-D-Ribose 5-phosphate in the cytosol. Ribokinase (EC 2.7.1.15), encoded by HMPREF9995_RS00360 or WP_002493285.1.
- ATP + D-ribulose -> ADP + H+ + D-ribulose 5-phosphate(2-) in the cytosol. D-Ribulokinase (EC 2.7.1.47), encoded by (WP_002477115.1 or HMPREF9995_RS01145) or (WP_002494215.1 or HMPREF9995_RS10710).
- ATP + L-Ribulose -> ADP + H+ + L-Ribulose 5-phosphate in the cytosol. L-ribulokinase (L-ribulose) (EC 2.7.1.16), encoded by HMPREF9995_RS01145 or WP_002477115.1.
- NAD+ + xylitol <-> H+ + NADH + D-xylulose in the cytosol. Xylitol Dehydrogenase (D-Xyulose-Forming) (EC 1.1.1.9), encoded by HMPREF9995_RS10360.
- ATP + D-xylulose -> ADP + H+ + D-xylulose 5-phosphate(2-) in the cytosol. Xylulokinase (EC 2.7.1.17), encoded by HMPREF9995_RS00365.